One subsystem of AGORA2 Escherichia coli O157 H7 str TW14359, a genome-scale metabolic model of Escherichia coli O157 H7 str TW14359, version 2.01: 1137 reactions (part 4 of 5).

680. Isosorbide 5-Mononitrate  diffusion extracellular to periplasm
   Isosorbide 5-Mononitrate [extracellular space] ⇌ Isosorbide 5-Mononitrate [periplasm]

681. Ketoprofen Glucuronide diffusion extracellular to periplasm
   Ketoprofen Glucuronide [extracellular space] ⇌ Ketoprofen Glucuronide [periplasm]

682. Glucuronate transport in via proton symport Ketoprofen Glucuronide, periplasmatic
   H+ [periplasm] + Ketoprofen Glucuronide [periplasm] → H+ [cytosol] + Ketoprofen Glucuronide [cytosol]

683. beta-glucuronidase reaction product export Ketoprofen (2-(3-Benzoylphenyl)Propionic Acid), periplasmatic
   Ketoprofen (2-(3-Benzoylphenyl)Propionic Acid) [cytosol] → Ketoprofen (2-(3-Benzoylphenyl)Propionic Acid) [periplasm]

684. Ketoprofen (2-(3-Benzoylphenyl)Propionic Acid) diffusion extracellular to periplasm
   Ketoprofen (2-(3-Benzoylphenyl)Propionic Acid) [extracellular space] ⇌ Ketoprofen (2-(3-Benzoylphenyl)Propionic Acid) [periplasm]

685. potassium diffusion extracellular to periplasm
   potassium [extracellular space] ⇌ potassium [periplasm]

686. potassium transport via uniport reversible (facilitated diffusion), periplasmatic
   potassium [periplasm] ⇌ potassium [cytosol]

687. potassium proton antiporter irreversible, periplasmatic
   H+ [periplasm] + potassium [cytosol] → H+ [cytosol] + potassium [periplasm]

688. Lactulose diffusion extracellular to periplasm
   Lactulose [extracellular space] ⇌ Lactulose [periplasm]

689. Lactulose transport via proton symport, periplasmatic
   H+ [periplasm] + Lactulose [periplasm] ⇌ H+ [cytosol] + Lactulose [cytosol]

690. D-lactate diffusion extracellular to periplasm
   D-lactate [extracellular space] ⇌ D-lactate [periplasm]

691. D-Lactate Transport via Proton Symport, periplasmatic
   H+ [periplasm] + D-lactate [periplasm] ⇌ H+ [cytosol] + D-lactate [cytosol]

692. L-lactate diffusion extracellular to periplasm
   L-lactate [extracellular space] ⇌ L-lactate [periplasm]

693. L-Lactate Reversible Transport via Proton Symport, periplasmatic
   H+ [periplasm] + L-lactate [periplasm] ⇌ H+ [cytosol] + L-lactate [cytosol]

694. Lactose diffusion extracellular to periplasm
   Lactose [extracellular space] ⇌ Lactose [periplasm]

695. lactose transport via ABC system (import), periplasmatic
   ATP [cytosol] + H2O [cytosol] + Lactose [periplasm] → ADP [cytosol] + H+ [cytosol] + Lactose [cytosol] + phosphate [cytosol]

696. Lactose transport via proton symport, periplasmatic
   H+ [periplasm] + Lactose [periplasm] ⇌ H+ [cytosol] + Lactose [cytosol]

697. L-cysteate(1-) diffusion extracellular to periplasm
   L-cysteate(1-) [extracellular space] ⇌ L-cysteate(1-) [periplasm]

698. L-cysteate transport via ABC system, periplasmatic
   L-cysteate(1-) [periplasm] + ATP [cytosol] + H2O [cytosol] → L-cysteate(1-) [cytosol] + ADP [cytosol] + H+ [cytosol] + phosphate [cytosol]

699. L-leucine diffusion extracellular to periplasm
   L-leucine [extracellular space] ⇌ L-leucine [periplasm]

700. L-leucine transport via ABC system, periplasmatic
   ATP [cytosol] + H2O [cytosol] + L-leucine [periplasm] → ADP [cytosol] + H+ [cytosol] + L-leucine [cytosol] + phosphate [cytosol]

701. L-leucine reversible transport via proton symport, periplasmatic
   H+ [periplasm] + L-leucine [periplasm] ⇌ H+ [cytosol] + L-leucine [cytosol]

702. beta-glucuronidase reaction product export Losartan-E3174/ losartan-M6, periplasmatic
   Losartan-E3174/ losartan-M6 [cytosol] → Losartan-E3174/ losartan-M6 [periplasm]

703. Losartan-E3174/ losartan-M6 diffusion extracellular to periplasm
   Losartan-E3174/ losartan-M6 [extracellular space] ⇌ Losartan-E3174/ losartan-M6 [periplasm]

704. Losartan-N1-glucuronide diffusion extracellular to periplasm
   Losartan-N1-glucuronide [extracellular space] ⇌ Losartan-N1-glucuronide [periplasm]

705. Glucuronate transport in via proton symport Losartan-N1-glucuronide, periplasmatic
   H+ [periplasm] + Losartan-N1-glucuronide [periplasm] → H+ [cytosol] + Losartan-N1-glucuronide [cytosol]

706. Losartan-M4 (glucuronide derivative) diffusion extracellular to periplasm
   Losartan-M4 (glucuronide derivative) [extracellular space] ⇌ Losartan-M4 (glucuronide derivative) [periplasm]

707. Glucuronate transport in via proton symport Losartan-M4 (glucuronide derivative), periplasmatic
   H+ [periplasm] + Losartan-M4 (glucuronide derivative) [periplasm] → H+ [cytosol] + Losartan-M4 (glucuronide derivative) [cytosol]

708. Losartan-N2-glucuronide / Losartan-M7 diffusion extracellular to periplasm
   Losartan-N2-glucuronide / Losartan-M7 [extracellular space] ⇌ Losartan-N2-glucuronide / Losartan-M7 [periplasm]

709. Glucuronate transport in via proton symport Losartan-N2-glucuronide / Losartan-M7, periplasmatic
   H+ [periplasm] + Losartan-N2-glucuronide / Losartan-M7 [periplasm] → H+ [cytosol] + Losartan-N2-glucuronide / Losartan-M7 [cytosol]

710. beta-glucuronidase reaction product export Losartan, periplasmatic
   Losartan [cytosol] → Losartan [periplasm]

711. Losartan diffusion extracellular to periplasm
   Losartan [extracellular space] ⇌ Losartan [periplasm]

712. Maltohexaose diffusion extracellular to periplasm
   Maltohexaose [extracellular space] ⇌ Maltohexaose [periplasm]

713. maltohexaose transport via ABC system, periplasmatic
   ATP [cytosol] + H2O [cytosol] + Maltohexaose [periplasm] → ADP [cytosol] + H+ [cytosol] + Maltohexaose [cytosol] + phosphate [cytosol]

714. maltotriose diffusion extracellular to periplasm
   maltotriose [extracellular space] ⇌ maltotriose [periplasm]

715. Maltotriose transport via ABC system, periplasmatic, EC 3.6.3
   ATP [cytosol] + H2O [cytosol] + maltotriose [periplasm] → ADP [cytosol] + H+ [cytosol] + maltotriose [cytosol] + phosphate [cytosol]

716. Maltose diffusion extracellular to periplasm
   Maltose [extracellular space] ⇌ Maltose [periplasm]

717. maltose transport via ABC system, periplasmatic, EC 3.6.3.19
   ATP [cytosol] + H2O [cytosol] + Maltose [periplasm] → ADP [cytosol] + H+ [cytosol] + Maltose [cytosol] + phosphate [cytosol]

718. maltose transport via PEP:Pyr PTS, periplasmatic
   Maltose [periplasm] + Phosphoenolpyruvate [cytosol] → Maltose 6-phosphate [cytosol] + Pyruvate [cytosol]

719. (S)-malate(2-) diffusion extracellular to periplasm
   L-malate [extracellular space] ⇌ L-malate [periplasm]

720. Malate transport via proton symport (2 H), periplasmatic
   2 H+ [periplasm] + L-malate [periplasm] → 2 H+ [cytosol] + L-malate [cytosol]

721. D-Mannose 6-phosphate diffusion extracellular to periplasm
   D-Mannose 6-phosphate [extracellular space] ⇌ D-Mannose 6-phosphate [periplasm]

722. Mannose-6-phosphate transport via phosphate antiport, periplasmatic
   D-Mannose 6-phosphate [periplasm] + 2 phosphate [cytosol] → D-Mannose 6-phosphate [cytosol] + 2 phosphate [periplasm]

723. mannotriose (beta-1,4) diffusion extracellular to periplasm
   mannotriose (beta-1,4) [extracellular space] ⇌ mannotriose (beta-1,4) [periplasm]

724. mannotriose transport via ABC transporter, periplasmatic
   ATP [cytosol] + H2O [cytosol] + mannotriose (beta-1,4) [periplasm] → ADP [cytosol] + H+ [cytosol] + mannotriose (beta-1,4) [cytosol] + phosphate [cytosol]

725. D-Mannose diffusion extracellular to periplasm
   D-Mannose [extracellular space] ⇌ D-Mannose [periplasm]

726. mannose transport via ABC transporter, periplasmatic
   ATP [cytosol] + H2O [cytosol] + D-Mannose [periplasm] → ADP [cytosol] + H+ [cytosol] + D-Mannose [cytosol] + phosphate [cytosol]

727. D-mannose transport via PEP:Pyr PTS, periplasmatic
   D-Mannose [periplasm] + Phosphoenolpyruvate [cytosol] → D-Mannose 6-phosphate [cytosol] + Pyruvate [cytosol]

728. Midazolam-Glucuronide diffusion extracellular to periplasm
   Midazolam-Glucuronide [extracellular space] ⇌ Midazolam-Glucuronide [periplasm]

729. Glucuronate transport in via proton symport Midazolam-glucuronide, periplasmatic
   H+ [periplasm] + Midazolam-Glucuronide [periplasm] → H+ [cytosol] + Midazolam-Glucuronide [cytosol]

730. Midazolam Glucuronide diffusion extracellular to periplasm
   Midazolam Glucuronide [extracellular space] ⇌ Midazolam Glucuronide [periplasm]

731. Glucuronate transport in via proton symport Midazolam Glucuronide, periplasmatic
   H+ [periplasm] + Midazolam Glucuronide [periplasm] → H+ [cytosol] + Midazolam Glucuronide [cytosol]

732. beta-glucuronidase reaction product export Midazolam, periplasmatic
   Midazolam [cytosol] → Midazolam [periplasm]

733. Midazolam diffusion extracellular to periplasm
   Midazolam [extracellular space] ⇌ Midazolam [periplasm]

734. Melibiose diffusion extracellular to periplasm
   Melibiose [extracellular space] ⇌ Melibiose [periplasm]

735. melibiose transport via ABC system (import), periplasmatic
   ATP [cytosol] + H2O [cytosol] + Melibiose [periplasm] → ADP [cytosol] + H+ [cytosol] + Melibiose [cytosol] + phosphate [cytosol]

736. Melibiose transport in via symport, reversible, periplasmatic
   H+ [periplasm] + Melibiose [periplasm] ⇌ H+ [cytosol] + Melibiose [cytosol]

737. methanol diffusion extracellular to periplasm
   methanol [extracellular space] ⇌ methanol [periplasm]

738. Methanol Diffusion, periplasmatic
   methanol [periplasm] ⇌ methanol [cytosol]

739. L-methionyl-L-alanine diffusion extracellular to periplasm
   L-methionyl-L-alanine [extracellular space] ⇌ L-methionyl-L-alanine [periplasm]

740. L-methionyl-L-alanine transport via ABC system, periplasmatic
   ATP [cytosol] + H2O [cytosol] + L-methionyl-L-alanine [periplasm] → ADP [cytosol] + H+ [cytosol] + L-methionyl-L-alanine [cytosol] + phosphate [cytosol]

741. L-methionine-R-sulfoxide diffusion extracellular to periplasm
   L-methionine-R-sulfoxide [extracellular space] ⇌ L-methionine-R-sulfoxide [periplasm]

742. L-methionine R-oxide transport via ABC system, periplasmatic
   ATP [cytosol] + H2O [cytosol] + L-methionine-R-sulfoxide [periplasm] → ADP [cytosol] + H+ [cytosol] + L-methionine-R-sulfoxide [cytosol] + phosphate [cytosol]

743. L-Methionine Sulfoxide diffusion extracellular to periplasm
   L-Methionine Sulfoxide [extracellular space] ⇌ L-Methionine Sulfoxide [periplasm]

744. L-methionine S-oxide transport via ABC system, periplasmatic
   ATP [cytosol] + H2O [cytosol] + L-Methionine Sulfoxide [periplasm] → ADP [cytosol] + H+ [cytosol] + L-Methionine Sulfoxide [cytosol] + phosphate [cytosol]

745. D-Methionine diffusion extracellular to periplasm
   D-Methionine [extracellular space] ⇌ D-Methionine [periplasm]

746. D-methionine transport via ABC system, periplasmatic
   ATP [cytosol] + H2O [cytosol] + D-Methionine [periplasm] → ADP [cytosol] + H+ [cytosol] + D-Methionine [cytosol] + phosphate [cytosol]

747. L-methionine diffusion extracellular to periplasm
   L-methionine [extracellular space] ⇌ L-methionine [periplasm]

748. magnesium diffusion extracellular to periplasm
   magnesium [extracellular space] ⇌ magnesium [periplasm]

749. magnesium transport via ABC system, periplasmatic
   ATP [cytosol] + H2O [cytosol] + magnesium [periplasm] → ADP [cytosol] + H+ [cytosol] + magnesium [cytosol] + phosphate [cytosol]

750. magnesium transport in/out via permease (no H+), periplasmatic
   magnesium [cytosol] ⇌ magnesium [periplasm]

751. Misonidazole Glucuronide diffusion extracellular to periplasm
   Misonidazole Glucuronide [extracellular space] ⇌ Misonidazole Glucuronide [periplasm]

752. Glucuronate transport in via proton symport Misonidazole Glucuronide, periplasmatic
   H+ [periplasm] + Misonidazole Glucuronide [periplasm] → H+ [cytosol] + Misonidazole Glucuronide [cytosol]

753. beta-glucuronidase reaction product export Misonidazole, periplasmatic
   Misonidazole [cytosol] → Misonidazole [periplasm]

754. Misonidazole diffusion extracellular to periplasm
   Misonidazole [extracellular space] ⇌ Misonidazole [periplasm]

755. Menaquinone Secretion/ Uptake (Menaquinone 8), periplasmatic
   Menaquinone 8 [cytosol] ⇌ Menaquinone 8 [periplasm]

756. Menaquinone 8 diffusion extracellular to periplasm
   Menaquinone 8 [extracellular space] ⇌ Menaquinone 8 [periplasm]

757. Mn2+ diffusion extracellular to periplasm
   Mn2+ [extracellular space] ⇌ Mn2+ [periplasm]

758. manganese transport in via proton symport, periplasmatic
   H+ [periplasm] + Mn2+ [periplasm] → H+ [cytosol] + Mn2+ [cytosol]

759. D-Mannitol diffusion extracellular to periplasm
   D-Mannitol [extracellular space] ⇌ D-Mannitol [periplasm]

760. mannitol transport via PEP:Pyr PTS, periplasmatic
   D-Mannitol [periplasm] + Phosphoenolpyruvate [cytosol] → D-Mannitol 1-phosphate [cytosol] + Pyruvate [cytosol]

761. 3-(n-Morpholino)Propanesulfonic Acid diffusion extracellular to periplasm
   3-(n-Morpholino)Propanesulfonic Acid [extracellular space] ⇌ 3-(n-Morpholino)Propanesulfonic Acid [periplasm]

762. MOPS transport via ABC system, periplasmatic
   ATP [cytosol] + H2O [cytosol] + 3-(n-Morpholino)Propanesulfonic Acid [periplasm] → ADP [cytosol] + H+ [cytosol] + 3-(n-Morpholino)Propanesulfonic Acid [cytosol] + phosphate [cytosol]

763. Menaquinone 7 secretion, periplasmatic
   Menaquinone 7 [cytosol] → Menaquinone 7 [periplasm]

764. Menaquinone 7 diffusion extracellular to periplasm
   Menaquinone 7 [extracellular space] ⇌ Menaquinone 7 [periplasm]

765. Morphine 3-Glucuronide diffusion extracellular to periplasm
   Morphine 3-Glucuronide [extracellular space] ⇌ Morphine 3-Glucuronide [periplasm]

766. Glucuronate transport in via proton symport Morphine 3-Glucuronide, periplasmatic
   H+ [periplasm] + Morphine 3-Glucuronide [periplasm] → H+ [cytosol] + Morphine 3-Glucuronide [cytosol]

767. Morphine 6-Glucuronide diffusion extracellular to periplasm
   Morphine 6-Glucuronide [extracellular space] ⇌ Morphine 6-Glucuronide [periplasm]

768. Glucuronate transport in via proton symport Morphine 6-Glucuronide, periplasmatic
   H+ [periplasm] + Morphine 6-Glucuronide [periplasm] → H+ [cytosol] + Morphine 6-Glucuronide [cytosol]

769. beta-glucuronidase reaction product export Morphine, periplasmatic
   Morphine [cytosol] → Morphine [periplasm]

770. Morphine diffusion extracellular to periplasm
   Morphine [extracellular space] ⇌ Morphine [periplasm]

771. methanesulfonate diffusion extracellular to periplasm
   methanesulfonate [extracellular space] ⇌ methanesulfonate [periplasm]

772. methanesulfonate transport via ABC system (periplasm), periplasmatic
   ATP [cytosol] + H2O [cytosol] + methanesulfonate [periplasm] → ADP [cytosol] + H+ [cytosol] + methanesulfonate [cytosol] + phosphate [cytosol]

773. Transport of Thf, Extracellular , periplasmatic
   5-Methyltetrahydrofolate [cytosol] → 5-Methyltetrahydrofolate [periplasm]

774. Metronidazole Beta-D-Glucuronide diffusion extracellular to periplasm
   Metronidazole Beta-D-Glucuronide [extracellular space] ⇌ Metronidazole Beta-D-Glucuronide [periplasm]

775. Glucuronate transport in via proton symport Metronidazole Beta-D-Glucuronide, periplasmatic
   H+ [periplasm] + Metronidazole Beta-D-Glucuronide [periplasm] → H+ [cytosol] + Metronidazole Beta-D-Glucuronide [cytosol]

776. beta-glucuronidase reaction product export Metronidazole, periplasmatic
   Metronidazole [cytosol] → Metronidazole [periplasm]

777. Metronidazole diffusion extracellular to periplasm
   Metronidazole [extracellular space] ⇌ Metronidazole [periplasm]

778. Sodium diffusion extracellular to periplasm
   Sodium [extracellular space] ⇌ Sodium [periplasm]

779. Nicotinic acid transport by proton symport reversible, periplasmatic
   H+ [cytosol] + Nicotinate [cytosol] ⇌ H+ [periplasm] + Nicotinate [periplasm]

780. Nicotinate diffusion extracellular to periplasm
   Nicotinate [extracellular space] ⇌ Nicotinate [periplasm]

781. Sodium Proton Antiporter (H:Na Is 1:1), periplasmatic
   H+ [periplasm] + Sodium [cytosol] ⇌ H+ [cytosol] + Sodium [periplasm]

782. Nicotinamide transport by proton symport reversible, periplasmatic
   H+ [cytosol] + Nicotinamide [cytosol] ⇌ H+ [periplasm] + Nicotinamide [periplasm]

783. Nicotinamide diffusion extracellular to periplasm
   Nicotinamide [extracellular space] ⇌ Nicotinamide [periplasm]

784. Nitrosochloramphenicol diffusion extracellular to periplasm
   Nitrosochloramphenicol [extracellular space] ⇌ Nitrosochloramphenicol [periplasm]

785. Transport of Ammonium ion, periplasmatic
   Ammonium [periplasm] ⇌ Ammonium [cytosol]

786. Ammonium diffusion extracellular to periplasm
   Ammonium [extracellular space] ⇌ Ammonium [periplasm]

787. NMN diffusion extracellular to periplasm
   NMN [extracellular space] ⇌ NMN [periplasm]

788. NMN permease, periplasmatic
   NMN [periplasm] → NMN [cytosol]

789. Nitrite diffusion extracellular to periplasm
   Nitrite [extracellular space] ⇌ Nitrite [periplasm]

790. nitrite transport in via proton symport, irreversible, periplasmatic
   H+ [periplasm] + Nitrite [periplasm] → H+ [cytosol] + Nitrite [cytosol]

791. nitrate transport in via nitrite antiport, periplasmatic
   Nitrite [cytosol] + Nitrate [periplasm] → Nitrite [periplasm] + Nitrate [cytosol]

792. Nitrate diffusion extracellular to periplasm
   Nitrate [extracellular space] ⇌ Nitrate [periplasm]

793. nitrate transport via ABC system, periplasmatic, EC 3.6.3.26
   ATP [cytosol] + H2O [cytosol] + Nitrate [periplasm] → ADP [cytosol] + H+ [cytosol] + Nitrate [cytosol] + phosphate [cytosol]

794. Nisoldipine (M5) Glucuronide diffusion extracellular to periplasm
   Nisoldipine (M5) Glucuronide [extracellular space] ⇌ Nisoldipine (M5) Glucuronide [periplasm]

795. Glucuronate transport in via proton symport Nisoldipine (M5) Glucuronide, periplasmatic
   H+ [periplasm] + Nisoldipine (M5) Glucuronide [periplasm] → H+ [cytosol] + Nisoldipine (M5) Glucuronide [cytosol]

796. beta-glucuronidase reaction product export Nisoldipine (M5), periplasmatic
   Nisoldipine (M5) [cytosol] → Nisoldipine (M5) [periplasm]

797. Nisoldipine (M5) diffusion extracellular to periplasm
   Nisoldipine (M5) [extracellular space] ⇌ Nisoldipine (M5) [periplasm]

798. Norverapamil Glucuronide diffusion extracellular to periplasm
   Norverapamil Glucuronide [extracellular space] ⇌ Norverapamil Glucuronide [periplasm]

799. Glucuronate transport in via proton symport Norverapamil Glucuronide, periplasmatic
   H+ [periplasm] + Norverapamil Glucuronide [periplasm] → H+ [cytosol] + Norverapamil Glucuronide [cytosol]

800. Norverapamil diffusion extracellular to periplasm
   Norverapamil [extracellular space] ⇌ Norverapamil [periplasm]

801. Nitrazepam, Benzalin, Neozepam diffusion extracellular to periplasm
   Nitrazepam, Benzalin, Neozepam [extracellular space] ⇌ Nitrazepam, Benzalin, Neozepam [periplasm]

802. N-Hydroxylated Phenacetin Glucuronide diffusion extracellular to periplasm
   N-Hydroxylated Phenacetin Glucuronide [extracellular space] ⇌ N-Hydroxylated Phenacetin Glucuronide [periplasm]

803. Glucuronate transport in via proton symport N-Hydroxylated Phenacetin Glucuronide, periplasmatic
   N-Hydroxylated Phenacetin Glucuronide [periplasm] + H+ [periplasm] → N-Hydroxylated Phenacetin Glucuronide [cytosol] + H+ [cytosol]

804. beta-glucuronidase reaction product export N-Hydroxylated Phenacetin, periplasmatic
   N-Hydroxylated Phenacetin [cytosol] → N-Hydroxylated Phenacetin [periplasm]

805. N-Hydroxylated Phenacetin diffusion extracellular to periplasm
   N-Hydroxylated Phenacetin [extracellular space] ⇌ N-Hydroxylated Phenacetin [periplasm]

806. O2 transport in via diffusion, periplasmatic
   O2 [periplasm] → O2 [cytosol]

807. O2 diffusion extracellular to periplasm
   O2 [extracellular space] ⇌ O2 [periplasm]

808. octadecanoate (n-C18:0) diffusion extracellular to periplasm
   octadecanoate (n-C18:0) [extracellular space] ⇌ octadecanoate (n-C18:0) [periplasm]

809. Octadecanoate transport via proton symport, periplasmatic
   H+ [periplasm] + octadecanoate (n-C18:0) [periplasm] → H+ [cytosol] + octadecanoate (n-C18:0) [cytosol]

810. O-Desmethylepigalantamine Glucuronide diffusion extracellular to periplasm
   O-Desmethylepigalantamine Glucuronide [extracellular space] ⇌ O-Desmethylepigalantamine Glucuronide [periplasm]

811. Glucuronate transport in via proton symport O-Desmethylepigalantamine Glucuronide, periplasmatic
   H+ [periplasm] + O-Desmethylepigalantamine Glucuronide [periplasm] → H+ [cytosol] + O-Desmethylepigalantamine Glucuronide [cytosol]

812. beta-glucuronidase reaction product export O-Desmethylepigalantamine, periplasmatic
   O-Desmethylepigalantamine [cytosol] → O-Desmethylepigalantamine [periplasm]

813. O-Desmethylepigalantamine diffusion extracellular to periplasm
   O-Desmethylepigalantamine [extracellular space] ⇌ O-Desmethylepigalantamine [periplasm]

814. O-Desmethylgalantamine Glucuronide diffusion extracellular to periplasm
   O-Desmethylgalantamine Glucuronide [extracellular space] ⇌ O-Desmethylgalantamine Glucuronide [periplasm]

815. Glucuronate transport in via proton symport O-Desmethylgalantamine Glucuronide, periplasmatic
   H+ [periplasm] + O-Desmethylgalantamine Glucuronide [periplasm] → H+ [cytosol] + O-Desmethylgalantamine Glucuronide [cytosol]

816. beta-glucuronidase reaction product export O-Desmethylgalantamine, periplasmatic
   O-Desmethylgalantamine [cytosol] → O-Desmethylgalantamine [periplasm]

817. O-Desmethylgalantamine diffusion extracellular to periplasm
   O-Desmethylgalantamine [extracellular space] ⇌ O-Desmethylgalantamine [periplasm]

818. Etravarine Monohydroxylated Glucuronide (M7) diffusion extracellular to periplasm
   Etravarine Monohydroxylated Glucuronide (M7) [extracellular space] ⇌ Etravarine Monohydroxylated Glucuronide (M7) [periplasm]

819. Glucuronate transport in via proton symport Etravarine Monohydroxylated Glucuronide (M7), periplasmatic
   H+ [periplasm] + Etravarine Monohydroxylated Glucuronide (M7) [periplasm] → H+ [cytosol] + Etravarine Monohydroxylated Glucuronide (M7) [cytosol]

820. beta-glucuronidase reaction product export Etravarine Monohydroxylated (M1  M2  M3), periplasmatic
   Etravarine Monohydroxylated (M1, M2, M3) [cytosol] → Etravarine Monohydroxylated (M1, M2, M3) [periplasm]

821. Etravarine Monohydroxylated (M1, M2, M3) diffusion extracellular to periplasm
   Etravarine Monohydroxylated (M1, M2, M3) [extracellular space] ⇌ Etravarine Monohydroxylated (M1, M2, M3) [periplasm]

822. Phenobarbital O-Glucuronide diffusion extracellular to periplasm
   Phenobarbital O-Glucuronide [extracellular space] ⇌ Phenobarbital O-Glucuronide [periplasm]

823. Glucuronate transport in via proton symport Phenobarbital O-Glucuronide, periplasmatic
   H+ [periplasm] + Phenobarbital O-Glucuronide [periplasm] → H+ [cytosol] + Phenobarbital O-Glucuronide [cytosol]

824. beta-glucuronidase reaction product export P-Hydroxyphenobarbital, periplasmatic
   P-Hydroxyphenobarbital [cytosol] → P-Hydroxyphenobarbital [periplasm]

825. P-Hydroxyphenobarbital diffusion extracellular to periplasm
   P-Hydroxyphenobarbital [extracellular space] ⇌ P-Hydroxyphenobarbital [periplasm]

826. phenylacetate diffusion extracellular to periplasm
   phenylacetate [extracellular space] ⇌ phenylacetate [periplasm]

827. phenylacetate transport in via proton symporter, periplasmatic
   H+ [periplasm] + phenylacetate [periplasm] ⇌ H+ [cytosol] + phenylacetate [cytosol]

828. Lead diffusion extracellular to periplasm
   Lead [extracellular space] ⇌ Lead [periplasm]

829. Lead (Pb+2) ABC transporter, periplasmatic
   ATP [cytosol] + H2O [cytosol] + Lead [cytosol] → ADP [cytosol] + H+ [cytosol] + Lead [periplasm] + phosphate [cytosol]

830. p-Cresol diffusion extracellular to periplasm
   p-Cresol [extracellular space] ⇌ p-Cresol [periplasm]

831. p-cresol transport via proton symport, periplasmatic
   H+ [periplasm] + p-Cresol [periplasm] ⇌ H+ [cytosol] + p-Cresol [cytosol]

832. Protoheme diffusion extracellular to periplasm
   Protoheme [extracellular space] ⇌ Protoheme [periplasm]

833. Heme transport via ABC system, periplasmatic
   ATP [cytosol] + H2O [cytosol] + Protoheme [periplasm] → ADP [cytosol] + H+ [cytosol] + Protoheme [cytosol] + phosphate [cytosol]

834. L-phenylalanine diffusion extracellular to periplasm
   L-phenylalanine [extracellular space] ⇌ L-phenylalanine [periplasm]

835. L-phenylalanine transport via proton symport, periplasmatic
   H+ [periplasm] + L-phenylalanine [periplasm] → H+ [cytosol] + L-phenylalanine [cytosol]

836. Transport of L-Phenylalanine  via Diffusion, periplasmatic
   L-phenylalanine [periplasm] ⇌ L-phenylalanine [cytosol]

837. 3-(3-Hydroxyphenyl)Propionate Glucuronide diffusion extracellular to periplasm
   3-(3-Hydroxyphenyl)Propionate Glucuronide [extracellular space] ⇌ 3-(3-Hydroxyphenyl)Propionate Glucuronide [periplasm]

838. Glucuronate transport in via proton symport 3-(3-Hydroxyphenyl)Propionate Glucuronide, periplasmatic
   H+ [periplasm] + 3-(3-Hydroxyphenyl)Propionate Glucuronide [periplasm] → H+ [cytosol] + 3-(3-Hydroxyphenyl)Propionate Glucuronide [cytosol]

839. beta-glucuronidase reaction product export 3-(3-hydroxyphenyl)propionate, periplasmatic
   p-hydroxyphenylpropionic acid [cytosol] → p-hydroxyphenylpropionic acid [periplasm]

840. p-hydroxyphenylpropionic acid diffusion extracellular to periplasm
   p-hydroxyphenylpropionic acid [extracellular space] ⇌ p-hydroxyphenylpropionic acid [periplasm]

841. Phenacetin Glucuronide diffusion extracellular to periplasm
   Phenacetin Glucuronide [extracellular space] ⇌ Phenacetin Glucuronide [periplasm]

842. Glucuronate transport in via proton symport Phenacetin Glucuronide, periplasmatic
   H+ [periplasm] + Phenacetin Glucuronide [periplasm] → H+ [cytosol] + Phenacetin Glucuronide [cytosol]

843. Pimelate diffusion extracellular to periplasm
   Pimelate [extracellular space] ⇌ Pimelate [periplasm]

844. pimelate transport via diffusion, reversible, periplasmatic
   Pimelate [periplasm] ⇌ Pimelate [cytosol]

845. phosphate transport via ABC system, periplasmatic
   ATP [cytosol] + H2O [cytosol] + phosphate [periplasm] → ADP [cytosol] + H+ [cytosol] + 2 phosphate [cytosol]

846. PIt6b irreversible, periplasmatic
   H+ [periplasm] + phosphate [periplasm] → H+ [cytosol] + phosphate [cytosol]

847. PIt7ir, periplasmatic
   3 Sodium [periplasm] + phosphate [periplasm] → 3 Sodium [cytosol] + phosphate [cytosol]

848. hydrogenphosphate diffusion extracellular to periplasm
   phosphate [extracellular space] ⇌ phosphate [periplasm]

849. (R)-Pantothenate diffusion extracellular to periplasm
   (R)-Pantothenate [extracellular space] ⇌ (R)-Pantothenate [periplasm]

850. Pantothenate sodium symporter, periplasmatic
   Sodium [periplasm] + (R)-Pantothenate [periplasm] → Sodium [cytosol] + (R)-Pantothenate [cytosol]

851. Propionate transport via proton symport reversible, periplasmatic
   H+ [cytosol] + Propionate [cytosol] ⇌ H+ [periplasm] + Propionate [periplasm]

852. propionate diffusion extracellular to periplasm
   Propionate [extracellular space] ⇌ Propionate [periplasm]

853. Diphosphate export via proton symport, periplasmatic
   H+ [cytosol] + Diphosphate [cytosol] → H+ [periplasm] + Diphosphate [periplasm]

854. Diphosphate diffusion extracellular to periplasm
   Diphosphate [extracellular space] ⇌ Diphosphate [periplasm]

855. Phenylpropanoate diffusion extracellular to periplasm
   Phenylpropanoate [extracellular space] ⇌ Phenylpropanoate [periplasm]

856. 3-phenylpropionate transport via proton symport, reversible, periplasmatic
   H+ [periplasm] + Phenylpropanoate [periplasm] ⇌ H+ [cytosol] + Phenylpropanoate [cytosol]

857. Probenecid Acyl Beta-D-Glucuronide diffusion extracellular to periplasm
   Probenecid Acyl Beta-D-Glucuronide [extracellular space] ⇌ Probenecid Acyl Beta-D-Glucuronide [periplasm]

858. Glucuronate transport in via proton symport Probenecid Acyl Beta-D-Glucuronide, periplasmatic
   H+ [periplasm] + Probenecid Acyl Beta-D-Glucuronide [periplasm] → H+ [cytosol] + Probenecid Acyl Beta-D-Glucuronide [cytosol]

859. beta-glucuronidase reaction product export Probenecid, periplasmatic
   Probenecid [cytosol] → Probenecid [periplasm]

860. Probenecid diffusion extracellular to periplasm
   Probenecid [extracellular space] ⇌ Probenecid [periplasm]

861. Prontosil Glucuronide diffusion extracellular to periplasm
   Prontosil Glucuronide [extracellular space] ⇌ Prontosil Glucuronide [periplasm]

862. Glucuronate transport in via proton symport Prontosil Glucuronide, periplasmatic
   H+ [periplasm] + Prontosil Glucuronide [periplasm] → H+ [cytosol] + Prontosil Glucuronide [cytosol]

863. beta-glucuronidase reaction product export Prontosil, periplasmatic
   Prontosil [cytosol] → Prontosil [periplasm]

864. Prontosil diffusion extracellular to periplasm
   Prontosil [extracellular space] ⇌ Prontosil [periplasm]

865. Propranolol Glucuronide diffusion extracellular to periplasm
   Propranolol Glucuronide [extracellular space] ⇌ Propranolol Glucuronide [periplasm]

866. Glucuronate transport in via proton symport Propranolol Glucuronide, periplasmatic
   H+ [periplasm] + Propranolol Glucuronide [periplasm] → H+ [cytosol] + Propranolol Glucuronide [cytosol]

867. beta-glucuronidase reaction product export Propranolol, periplasmatic
   Propranolol [cytosol] → Propranolol [periplasm]

868. Propranolol diffusion extracellular to periplasm
   Propranolol [extracellular space] ⇌ Propranolol [periplasm]

869. L-proline diffusion extracellular to periplasm
   L-proline [extracellular space] ⇌ L-proline [periplasm]

870. Transport of Proline via Pat4, periplasmatic
   L-proline [periplasm] ⇌ L-proline [cytosol]

871. L-proline transport via ABC system, periplasmatic
   ATP [cytosol] + H2O [cytosol] + L-proline [periplasm] → ADP [cytosol] + H+ [cytosol] + phosphate [cytosol] + L-proline [cytosol]

872. L proline transport in via proton symport, periplasmatic
   H+ [periplasm] + L-proline [periplasm] → H+ [cytosol] + L-proline [cytosol]

873. Na+/Proline-L Symporter, periplasmatic
   Sodium [periplasm] + L-proline [periplasm] → Sodium [cytosol] + L-proline [cytosol]

874. Paroxetine Mii Glucuronide diffusion extracellular to periplasm
   Paroxetine Mii Glucuronide [extracellular space] ⇌ Paroxetine Mii Glucuronide [periplasm]

875. Glucuronate transport in via proton symport Paroxetine Mii Glucuronide, periplasmatic
   H+ [periplasm] + Paroxetine Mii Glucuronide [periplasm] → H+ [cytosol] + Paroxetine Mii Glucuronide [cytosol]

876. beta-glucuronidase reaction product export Paroxetine Mii, periplasmatic
   Paroxetine Mii [cytosol] → Paroxetine Mii [periplasm]

877. Paroxetine Mii diffusion extracellular to periplasm
   Paroxetine Mii [extracellular space] ⇌ Paroxetine Mii [periplasm]

878. Paroxetine Mi Glucuronide diffusion extracellular to periplasm
   Paroxetine Mi Glucuronide [extracellular space] ⇌ Paroxetine Mi Glucuronide [periplasm]

879. Glucuronate transport in via proton symport Paroxetine Mi Glucuronide, periplasmatic
   H+ [periplasm] + Paroxetine Mi Glucuronide [periplasm] → H+ [cytosol] + Paroxetine Mi Glucuronide [cytosol]

880. beta-glucuronidase reaction product export Paroxetine Mi, periplasmatic
   Paroxetine Mi [cytosol] → Paroxetine Mi [periplasm]

881. Paroxetine Mi diffusion extracellular to periplasm
   Paroxetine Mi [extracellular space] ⇌ Paroxetine Mi [periplasm]

882. pitavastatin-glucuronide diffusion extracellular to periplasm
   pitavastatin-glucuronide [extracellular space] ⇌ pitavastatin-glucuronide [periplasm]

883. Glucuronate transport in via proton symport pitavastatin-glucuronide, periplasmatic
   H+ [periplasm] + pitavastatin-glucuronide [periplasm] → H+ [cytosol] + pitavastatin-glucuronide [cytosol]

884. beta-glucuronidase reaction product export pitavastatin, periplasmatic
   pitavastatin [cytosol] → pitavastatin [periplasm]

885. pitavastatin diffusion extracellular to periplasm
   pitavastatin [extracellular space] ⇌ pitavastatin [periplasm]

886. pravastatin glucuronide diffusion extracellular to periplasm
   pravastatin glucuronide [extracellular space] ⇌ pravastatin glucuronide [periplasm]

887. Glucuronate transport in via proton symport pravastatin glucuronide, periplasmatic
   H+ [periplasm] + pravastatin glucuronide [periplasm] → H+ [cytosol] + pravastatin glucuronide [cytosol]

888. beta-glucuronidase reaction product export pravastatin, periplasmatic
   pravastatin [cytosol] → pravastatin [periplasm]

889. pravastatin diffusion extracellular to periplasm
   pravastatin [extracellular space] ⇌ pravastatin [periplasm]

890. Pyridoxamine diffusion extracellular to periplasm
   Pyridoxamine [extracellular space] ⇌ Pyridoxamine [periplasm]

891. Pyridoxamine transport via ECF transporter, periplasmatic
   ATP [cytosol] + H2O [cytosol] + Pyridoxamine [periplasm] → ADP [cytosol] + H+ [cytosol] + phosphate [cytosol] + Pyridoxamine [cytosol]

892. Pyridoxine diffusion extracellular to periplasm
   Pyridoxine [extracellular space] ⇌ Pyridoxine [periplasm]

893. Pyridoxine transport via ECF transporter, periplasmatic
   ATP [cytosol] + H2O [cytosol] + Pyridoxine [periplasm] → ADP [cytosol] + H+ [cytosol] + phosphate [cytosol] + Pyridoxine [cytosol]

894. Pyridoxal diffusion extracellular to periplasm
   Pyridoxal [extracellular space] ⇌ Pyridoxal [periplasm]

895. Pyridoxal transport via ECF transporter, periplasmatic
   ATP [cytosol] + H2O [cytosol] + Pyridoxal [periplasm] → ADP [cytosol] + H+ [cytosol] + phosphate [cytosol] + Pyridoxal [cytosol]

896. Ubiquinone-8 diffusion extracellular to periplasm
   Ubiquinone-8 [extracellular space] ⇌ Ubiquinone-8 [periplasm]

897. Lactam N-Glucuronide Of R406 diffusion extracellular to periplasm
   Lactam N-Glucuronide Of R406 [extracellular space] ⇌ Lactam N-Glucuronide Of R406 [periplasm]

898. Glucuronate transport in via proton symport Lactam N-Glucuronide Of R406, periplasmatic
   H+ [periplasm] + Lactam N-Glucuronide Of R406 [periplasm] → H+ [cytosol] + Lactam N-Glucuronide Of R406 [cytosol]

899. beta-glucuronidase reaction product export R406, periplasmatic
   R406 [cytosol] → R406 [periplasm]

900. R406 diffusion extracellular to periplasm
   R406 [extracellular space] ⇌ R406 [periplasm]

901. Glucuronide R529 diffusion extracellular to periplasm
   Glucuronide R529 [extracellular space] ⇌ Glucuronide R529 [periplasm]

902. Glucuronate transport in via proton symport Glucuronide R529, periplasmatic
   H+ [periplasm] + Glucuronide R529 [periplasm] → H+ [cytosol] + Glucuronide R529 [cytosol]

903. beta-glucuronidase reaction product export R529, periplasmatic
   R529 [cytosol] → R529 [periplasm]

904. R529 diffusion extracellular to periplasm
   R529 [extracellular space] ⇌ R529 [periplasm]

905. R788 (Fostamatinib) diffusion extracellular to periplasm
   R788 (Fostamatinib) [extracellular space] ⇌ R788 (Fostamatinib) [periplasm]

906. regorafenib-N-?î?Ö-glucuronide diffusion extracellular to periplasm
   regorafenib-N-ß-glucuronide [extracellular space] ⇌ regorafenib-N-ß-glucuronide [periplasm]

907. Glucuronate transport in via proton symport regorafenib-glucuronide, periplasmatic
   H+ [periplasm] + regorafenib-N-ß-glucuronide [periplasm] → H+ [cytosol] + regorafenib-N-ß-glucuronide [cytosol]

908. beta-glucuronidase reaction product export regorafenib, periplasmatic
   Regorafenib [cytosol] → Regorafenib [periplasm]

909. Regorafenib diffusion extracellular to periplasm
   Regorafenib [extracellular space] ⇌ Regorafenib [periplasm]

910. Repaglinide Acyl-Beta-D-Glucuronide diffusion extracellular to periplasm
   Repaglinide Acyl-Beta-D-Glucuronide [extracellular space] ⇌ Repaglinide Acyl-Beta-D-Glucuronide [periplasm]

911. Glucuronate transport in via proton symport Repaglinide Acyl-Beta-D-Glucuronide, periplasmatic
   H+ [periplasm] + Repaglinide Acyl-Beta-D-Glucuronide [periplasm] → H+ [cytosol] + Repaglinide Acyl-Beta-D-Glucuronide [cytosol]

912. beta-glucuronidase reaction product export Repaglinide, periplasmatic
   Repaglinide [cytosol] → Repaglinide [periplasm]

913. Repaglinide diffusion extracellular to periplasm
   Repaglinide [extracellular space] ⇌ Repaglinide [periplasm]

914. Riboflavin diffusion extracellular to periplasm
   Riboflavin [extracellular space] ⇌ Riboflavin [periplasm]

915. riboflavin transport in via proton symport reversible, periplasmatic
   H+ [periplasm] + Riboflavin [periplasm] ⇌ H+ [cytosol] + Riboflavin [cytosol]

916. D-ribose diffusion extracellular to periplasm
   D-ribose [extracellular space] ⇌ D-ribose [periplasm]

917. D-ribose transport via ABC system, periplasmatic, EC 3.6.3.17
   ATP [cytosol] + H2O [cytosol] + D-ribose [periplasm] → ADP [cytosol] + H+ [cytosol] + phosphate [cytosol] + D-ribose [cytosol]

918. D-ribose transport out via ABC system, periplasmatic
   ATP [cytosol] + H2O [cytosol] + D-ribose [cytosol] → ADP [cytosol] + H+ [cytosol] + phosphate [cytosol] + D-ribose [periplasm]

919. SKF 104557 Carbamyl Glucuronide diffusion extracellular to periplasm
   SKF 104557 Carbamyl Glucuronide [extracellular space] ⇌ SKF 104557 Carbamyl Glucuronide [periplasm]

Subsystem: Transport, periplasmatic